Nucleotide interconversion in Bifidobacterium longum NCC2705
Subsystem of AGORA2 Bifidobacterium longum NCC2705, a genome-scale metabolic model of Bifidobacterium longum NCC2705, version 2.01. It holds 49 reactions and 27 genes.

- 2,3-cyclic UMP(1-) + Water → 3-UMP(2-) + proton in the cytosol. 2,3-Cyclic UMP 3-nucleotidohydrolase (EC 3.1.4.16), encoded by 206672.9.peg.27.
- 2,3-Cyclic CMP + Water → 3-cmp + proton in the cytosol. 2,3-Cyclic CMP 3-nucleotidohydrolase (EC 3.1.4.16), encoded by 206672.9.peg.27.
- 2,3-Cyclic AMP + Water → 3-AMP(2-) + proton in the cytosol. 2,3-Cyclic AMP 3-nucleotidohydrolase (EC 3.1.4.16), encoded by 206672.9.peg.27.
- 2,3-Cyclic GMP + Water → 3-GMP + proton in the cytosol. 2,3-Cyclic GMP 3-nucleotidohydrolase (EC 3.1.4.16), encoded by 206672.9.peg.27.
- AMP + ATP ⇌ 2 ADP in the cytosol. Adenylate Kinase (EC 2.7.4.3), encoded by 206672.9.1656_17.peg.
- AMP + dTTP ⇌ ADP + dTDP in the cytosol. adenylate kinase (dTTP), encoded by 206672.9.1656_17.peg.
- AMP + GTP ⇌ ADP + GDP in the cytosol. Adentylate Kinase (GTP) (EC 2.7.4.10, 2.7.4.4), encoded by 206672.9.1656_17.peg.
- ADPribose + Water → AMP + 2 proton + alpha-D-Ribose 5-phosphate in the cytosol. ADPribose Diphosphatase (EC 3.6.1.13), encoded by 206672.9.peg.689.
- L-aspartate + GTP + IMP → N6-(1,2-Dicarboxyethyl)-AMP + GDP + 2 proton + hydrogenphosphate in the cytosol. Adenylosuccinate Synthase (EC 6.3.4.4), encoded by 206672.9.1293.peg.
- Water + adenosine 3,5-bismonophosphate(4-) → AMP + hydrogenphosphate in the cytosol. 3, 5-Bisphosphate Nucleotidase (EC 3.1.3.7, 3.1.3.97), no gene assigned.
- CMP + Water → cytosine + alpha-D-Ribose 5-phosphate in the cytosol. CMP nucleosidase (EC 3.2.2.10), no gene assigned.
- ATP + dGMP ⇌ ADP + dGDP in the cytosol. Deoxyguanylate Kinase (dGMP:ATP) (EC 2.7.4.12, 2.7.4.13, 2.7.4.8), encoded by 206672.9.peg.76.
- AMP + dGTP ⇌ ADP + dGDP in the cytosol. adenylate kinase (dGTP), encoded by 206672.9.1656_17.peg.
- Water + IMP + Nicotinamide adenine dinucleotide → proton + Nicotinamide adenine dinucleotide - reduced + Xanthosine 5-phosphate in the cytosol. IMP Dehydrogenase (EC 1.1.1.205), encoded by 206672.9.1038_19.peg or 206672.9.664_19.peg.
- ATP + L-glutamine + Water + Xanthosine 5-phosphate → AMP + L-glutamate + GMP + 2 proton + Diphosphate in the cytosol. GMP Synthase (EC 6.3.5.2), encoded by 206672.9.1776_17.peg or 206672.9.371_18.peg.
- ATP + GMP ⇌ ADP + GDP in the cytosol. Guanylate Kinase (GMP:ATP) (EC 2.7.4.8), encoded by 206672.9.peg.76.
- dATP + GMP ⇌ dADP + GDP in the cytosol. guanylate kinase (GMPdATP) (EC 2.7.4.8), encoded by 206672.9.peg.76.
- AMP + dATP ⇌ ADP + dADP in the cytosol. adenylate kinase (dATP), encoded by 206672.9.1656_17.peg.
- ATP + dAMP(2-) ⇌ ADP + dADP in the cytosol. ATP:AMP Phosphotransferase Ec:2.7.4.11, encoded by 206672.9.peg.1656.
- GMP + Water → Guanosine + hydrogenphosphate in the cytosol. 5-Nucleotidase (GMP) (EC 3.1.3.5), encoded by 206672.9.peg.16 or 206672.9.peg.27.
- Guanosine + Water → Guanine + D-ribose in the cytosol. Guanosine ribohydrolase (EC 3.2.2.1), encoded by 206672.9.peg.1046 or 206672.9.peg.109 or 206672.9.peg.1824.
- Water + Xanthosine 5-phosphate → hydrogenphosphate + xanthosine in the cytosol. 5-Nucleotidase (XMP) (EC 3.1.3.5), encoded by 206672.9.peg.16 or 206672.9.peg.27.
- Water + xanthosine → D-ribose + Xanthine in the cytosol. Xanthosine hydrolase (EC 3.2.2.8), encoded by 206672.9.peg.1046 or 206672.9.peg.109 or 206672.9.peg.1824.
- Water + Inosine → Hypoxanthine + D-ribose in the cytosol. Inosine hydrolase (EC 3.2.2.8), encoded by 206672.9.peg.1046 or 206672.9.peg.109 or 206672.9.peg.1824.
- dAMP(2-) + Water → 2-deoxyadenosine + hydrogenphosphate in the cytosol. 5-Nucleotidase (dAMP) (EC 3.1.3.5, 3.1.3.89), encoded by 206672.9.peg.16 or 206672.9.peg.27.
- AMP + Water → Adenosine + hydrogenphosphate in the cytosol. 5-Nucleotidase (AMP) (EC 3.1.3.5), encoded by 206672.9.peg.16 or 206672.9.peg.27.
- dGMP + Water → Deoxyguanosine + hydrogenphosphate in the cytosol. 5-Nucleotidase (dGMP) (EC 3.1.3.5, 3.1.3.89), encoded by 206672.9.peg.16 or 206672.9.peg.27.
- ADP + Reduced thioredoxin → dADP + Water + Oxidized thioredoxin in the cytosol. Ribonucleoside-Diphosphate Reductase (ADP) (EC 1.17.4.1), encoded by 206672.9.peg.1397 and 206672.9.peg.1398 and 206672.9.peg.1399.
- GDP + Reduced thioredoxin → dGDP + Water + Oxidized thioredoxin in the cytosol. Ribonucleoside-Diphosphate Reductase (GDP) (EC 1.17.4.1), encoded by 206672.9.peg.1397 and 206672.9.peg.1398 and 206672.9.peg.1399.
- Reduced thioredoxin + UDP → dUDP + Water + Oxidized thioredoxin in the cytosol. Ribonucleoside-Diphosphate Reductase (UDP) (EC 1.17.4.1), encoded by 206672.9.peg.1397 and 206672.9.peg.1398 and 206672.9.peg.1399.
- AMP + dUTP ⇌ ADP + dUDP in the cytosol. adenylate kinase (dUTP), encoded by 206672.9.1656_17.peg.
- ATP + dUMP ⇌ ADP + dUDP in the cytosol. ATP:dUMP Phosphotransferase (EC 3.2.1.18), encoded by 206672.9.peg.377.
- ATP + Reduced thioredoxin → dATP + Water + Oxidized thioredoxin in the cytosol. ribonucleoside-triphosphate reductase (ATP) (EC 1.17.4.2), encoded by 206672.9.peg.1807.
- GTP + Reduced thioredoxin → dGTP + Water + Oxidized thioredoxin in the cytosol. ribonucleoside-triphosphate reductase (GTP) (EC 1.17.4.2), encoded by 206672.9.peg.1807.
- dGTP + Water → Deoxyguanosine + triphosphate(5-) in the cytosol. Nucleoside triphosphate tripolyhydrolase (EC 3.1.5.1), encoded by 206672.9.peg.858.
- AMP + triphosphate(5-) ⇌ ADP + Diphosphate in the cytosol. adenylate kinase (Inorganic triphosphate) (EC 2.7.4.3), encoded by 206672.9.peg.1656.
- ATP + proton + sulfate → 5-adenylyl sulfate(2-) + Diphosphate in the cytosol. Sulfate Adenylyltransferase (EC 2.7.7.4), encoded by 206672.9.759_11.peg or 206672.9.760_11.peg or 206672.9.762_4.peg.
- dUMP + 5,10-Methylenetetrahydrofolate → 7,8-Dihydrofolate + dTMP in the cytosol. Thymidylate Synthase (EC 2.1.1.45), encoded by 206672.9.1720_20.peg.
- ATP + dTMP → ADP + dTDP in the cytosol. DTMP Kinase (EC 2.7.4.12, 2.7.4.13, 2.7.4.9), encoded by 206672.9.peg.1228.
- ATP + UMP ⇌ ADP + UDP in the cytosol. UMP Kinase (EC 2.7.4.14, 2.7.4.22, 2.7.4.4), encoded by 206672.9.peg.377.
- AMP + CTP ⇌ ADP + CDP in the cytosol. adenylate kinase (CTP), encoded by 206672.9.1656_17.peg.
- CDP + Reduced thioredoxin → dCDP + Water + Oxidized thioredoxin in the cytosol. Ribonucleoside-Diphosphate Reductase (CDP) (EC 1.17.4.1), encoded by 206672.9.peg.1397 and 206672.9.peg.1398 and 206672.9.peg.1399.
- AMP + dCTP ⇌ ADP + dCDP in the cytosol. adenylate kinase (dCTP), encoded by 206672.9.1656_17.peg.
- ATP + Ammonium + UTP → ADP + CTP + 2 proton + hydrogenphosphate in the cytosol. CTP Synthase (NH3) (EC 6.3.4.2), encoded by 206672.9.peg.568.
- CTP + Water + proton → Ammonium + UTP in the cytosol. dCTP deaminase (EC 3.5.4.13), encoded by 206672.9.peg.1416.
- Reduced thioredoxin + UTP → dUTP + Water + Oxidized thioredoxin in the cytosol. ribonucleoside-triphosphate reductase (UTP) (EC 1.17.4.2), encoded by 206672.9.peg.1807.
- AMP + UTP ⇌ ADP + UDP in the cytosol. Uridine triphosphate:AMP phosphotransferase (EC 2.7.4.10), encoded by 206672.9.1656_17.peg.
- CTP + Reduced thioredoxin → dCTP + Water + Oxidized thioredoxin in the cytosol. ribonucleoside-triphosphate reductase (CTP) (EC 1.17.4.2), encoded by 206672.9.peg.1807.
- dCTP + Water + proton → dUTP + Ammonium in the cytosol. dCTP deaminase (EC 3.5.4.13), encoded by 206672.9.peg.1416.